TRUNC_100 (petemeng/metagenomics-best-practices): 3-chlorocatechol degradation II (ortho)
Organism: an organism or community that the file does not name
3 reactions and 1 gene.

1. 3-oxoadipate:NAD+ oxidoreductase, EC 1.3.1.32
   H+ + NADH + Maleylacetate → NAD + 3-Oxoadipate  (cytosol)
   Genes: TRUNC_100__k141_48685_4

2. 3-oxoadipate:NADP+ oxidoreductase, EC 1.3.1.32
   H+ + NADPH + Maleylacetate → NADP + 3-Oxoadipate  (cytosol)
   Genes: TRUNC_100__k141_48685_4

3. maleylacetate reductase, EC 1.3.1.32
   H+ + NADH + 5-Methylmaleylacetate → NAD + 2-Methyl-3-oxoadipate  (cytosol)
   Genes: TRUNC_100__k141_48685_4